One subsystem of Path2Models BMID000000142523, a genome-scale metabolic model of Helicobacter pylori (strain F32): 2 reactions and 3 genes.
The model assigns no subsystems; reactions are grouped by the KEGG pathway of their KEGG reaction, so a group may be only a fragment of its pathway. Arrows are two-way because the pipeline did not curate directions.

- arachidonate + 1-acylglycerophosphocholine <=> a 1,2-diacyl-sn-glycero-3-phosphocholine + H2O in the intracellular. Phosphatidylcholine 2-acylhydrolase (EC 3.1.1.4), encoded by HPF32_0480 or HPF32_0481.
- H(+) + an L-amino acid + leukotriene C4 <=> 5-L-glutamyl amino acid + leukotriene D4 in the intracellular. (5-Glutamyl)-peptide:amino-acid 5-glutamyltransferase (EC 2.3.2.2), encoded by HPF32_1054.

Subsystem: Arachidonic acid metabolism